Path2Models BMID000000141671: Cyanoamino acid metabolism
Organism: Streptococcus dysgalactiae subsp. equisimilis (strain GGS_124)
3 reactions and 3 genes.
The model assigns no subsystems; reactions are grouped by the KEGG pathway of their KEGG reaction, so a group may be only a fragment of its pathway. Arrows are two-way because the pipeline did not curate directions.

- (6R)-5,10-methylenetetrahydrofolate + H2O + glycine <-> L-serine + (6S)-5,6,7,8-tetrahydrofolate in the intracellular. 5,10-Methylenetetrahydrofolate:glycine hydroxymethyltransferase (EC 2.1.2.1), encoded by SDEG_0904.
- H(+) + diphosphate(3-) + AMP + L-asparagine zwitterion <-> NH4(+) + ATP + L-aspartate(1-) in the intracellular. L-aspartate:ammonia ligase (AMP-forming) (EC 6.3.1.1, 6.3.5.4), encoded by SDEG_1541 or SDEG_1852.
- NH4(+) + L-aspartate(1-) <-> L-asparagine zwitterion + H2O in the intracellular. L-Asparagine amidohydrolase (EC 3.5.1.1, 3.5.1.38, 3.5.5.4), encoded by SDEG_1852 or SDEG_1541.